Propanoate metabolism in an organism or community that the file does not name
Subsystem of GFM_TBepimetabat2973_SEED_model (celawson87/reverseEcology), a genome-scale metabolic model of an organism or community that the file does not name. It holds 3 reactions and 1 gene.
The model file names no subsystems; reactions are grouped by the subsystem or pathway that their identifiers have in BiGG, VMH, KEGG or MetaCyc, so a group may be only a fragment of its pathway.

- CoA + Propionyladenylate => Propionyl-CoA + AMP in the cytosol_0. Propinol adenylate:CoA ligase (AMP-forming) (EC 6.2.1.17), encoded by kb|g.236053.CDS.55.
- ATP + Propionate + CoA <=> Propionyl-CoA + Phosphate + ADP in the cytosol_0. Propanoate:CoA ligase (ADP-forming) (EC 6.2.1.13), encoded by unknown gene and kb|g.236053.CDS.55.
- PPi + Propionyladenylate => H+ + ATP + Propionate in the cytosol_0. Propanoate:CoA ligase (AMP-forming) (EC 6.2.1.17), encoded by kb|g.236053.CDS.55.